Pathway: Metabolic pathways - Ruania halotolerans (part 1 of 6)
KEGG pathway rhal01100
Organism: Ruania halotolerans (Prokaryotes > Bacteria > Actinomycetota > Ruania)
Derived from the reference map by orthology, which does not show that the pathway is active here.
Class: Pathway map

Citrate cycle (TCA cycle, Krebs cycle) (module M00009, complete in this genome)
Step 1: Acetyl-CoA + Oxaloacetate <=> Citrate. Citrate + CoA <=> Acetyl-CoA + H2O + Oxaloacetate (R00351, EC 2.3.3.1, 2.3.3.5). Catalysed by citrate synthase: LQF10_03105, LQF10_04060, LQF10_05185.
Step 2: Citrate <=> Isocitrate. Citrate <=> cis-Aconitate + H2O (R01325, EC 4.2.1.3). Catalysed by aconitate hydratase: acnA (LQF10_09875). Then: Isocitrate <=> cis-Aconitate + H2O (R01900, EC 4.2.1.3). Catalysed by aconitate hydratase: acnA. Alternatively: Citrate <=> Isocitrate (R01324, EC 4.2.1.3). Catalysed by aconitate hydratase: acnA.
Step 3: Isocitrate <=> 2-Oxoglutarate. Isocitrate + NADP+ <=> Oxalosuccinate + NADPH + H+ (R01899, EC 1.1.1.42). Catalysed by isocitrate dehydrogenase: LQF10_05120. Then: Oxalosuccinate <=> 2-Oxoglutarate + CO2 (R00268, EC 1.1.1.42). Catalysed by isocitrate dehydrogenase: LQF10_05120. Alternatively: Isocitrate + NADP+ <=> 2-Oxoglutarate + CO2 + NADPH + H+ (R00267, EC 1.1.1.42). Catalysed by isocitrate dehydrogenase: LQF10_05120.
Step 4: 2-Oxoglutarate + Enzyme N6-(lipoyl)lysine => [Dihydrolipoyllysine-residue succinyltransferase] S-succinyldihydrolipoyllysine. 2-Oxoglutarate + Thiamin diphosphate <=> 3-Carboxy-1-hydroxypropyl-ThPP + CO2 (R00621, EC 1.2.4.2). Catalysed by multifunctional 2-oxoglutarate metabolism enzyme: LQF10_05890. Then: 3-Carboxy-1-hydroxypropyl-ThPP + Enzyme N6-(lipoyl)lysine <=> [Dihydrolipoyllysine-residue succinyltransferase] S-succinyldihydrolipoyllysine + Thiamin diphosphate (R03316, EC 1.2.4.2). Catalysed by multifunctional 2-oxoglutarate metabolism enzyme: LQF10_05890. Alternatively: 2-Oxoglutarate + Enzyme N6-(lipoyl)lysine <=> [Dihydrolipoyllysine-residue succinyltransferase] S-succinyldihydrolipoyllysine + CO2 (R01700, EC 1.2.4.2). Catalysed by multifunctional 2-oxoglutarate metabolism enzyme: LQF10_05890.
Step 5: [Dihydrolipoyllysine-residue succinyltransferase] S-succinyldihydrolipoyllysine => Succinyl-CoA + Enzyme N6-(dihydrolipoyl)lysine. Succinyl-CoA + Enzyme N6-(dihydrolipoyl)lysine <=> CoA + [Dihydrolipoyllysine-residue succinyltransferase] S-succinyldihydrolipoyllysine (R02570, EC 2.3.1.61). Catalysed by multifunctional 2-oxoglutarate metabolism enzyme: LQF10_05890.
Step 6: Enzyme N6-(dihydrolipoyl)lysine <=> Enzyme N6-(lipoyl)lysine. Enzyme N6-(dihydrolipoyl)lysine + NAD+ <=> Enzyme N6-(lipoyl)lysine + NADH + H+ (R07618, EC 1.8.1.4). Catalysed by dihydrolipoyl dehydrogenase: lpdA (LQF10_10150), lpdA (LQF10_18570).
Step 7: Succinyl-CoA <=> Succinate. ATP + Succinate + CoA <=> ADP + Orthophosphate + Succinyl-CoA (R00405, EC 6.2.1.5). Catalysed by succinyl-CoA synthetase alpha subunit: sucD (LQF10_14490); succinyl-CoA synthetase beta subunit: sucC (LQF10_14495).
Step 8: Succinate <=> Fumarate. Quinone + Succinate <=> Hydroquinone + Fumarate (R02164, EC 1.3.5.1). Catalysed by succinate dehydrogenase flavoprotein subunit: LQF10_05825, LQF10_15790; succinate dehydrogenase iron-sulfur subunit: LQF10_05830; succinate dehydrogenase cytochrome b subunit: LQF10_05820.
Step 9: Fumarate <=> (S)-Malate. (S)-Malate <=> Fumarate + H2O (R01082, EC 4.2.1.2). Catalysed by fumarate hydratase, class II: LQF10_14675.
Step 10: (S)-Malate <=> Oxaloacetate. (S)-Malate + NAD+ <=> Oxaloacetate + NADH + H+ (R00342, EC 1.1.1.37). Catalysed by malate dehydrogenase: LQF10_14440.

Valine/isoleucine biosynthesis, pyruvate => valine / 2-oxobutanoate => isoleucine (module M00019, complete in this genome)
Step 1: Pyruvate <=> (S)-2-Acetolactate. (S)-2-Acetolactate + CO2 <=> 2 Pyruvate (R00226, EC 2.2.1.6). Catalysed by acetolactate synthase I/II/III large subunit: LQF10_06460; acetolactate synthase I/III small subunit: ilvN (LQF10_06465).
Step 2: (S)-2-Acetolactate <=> 3-Hydroxy-3-methyl-2-oxobutanoic acid (R05071, EC 1.1.1.86). Catalysed by ketol-acid reductoisomerase: ilvC (LQF10_06470).
Step 3: 3-Hydroxy-3-methyl-2-oxobutanoic acid => (R)-2,3-Dihydroxy-3-methylbutanoate. (R)-2,3-Dihydroxy-3-methylbutanoate + NADP+ <=> 3-Hydroxy-3-methyl-2-oxobutanoic acid + NADPH + H+ (R04440, EC 1.1.1.86). Catalysed by ketol-acid reductoisomerase: ilvC.
* Alternative to steps 2-3: (S)-2-Acetolactate => (R)-2,3-Dihydroxy-3-methylbutanoate. (R)-2,3-Dihydroxy-3-methylbutanoate + NADP+ <=> (S)-2-Acetolactate + NADPH + H+ (R04439, EC 1.1.1.86). Catalysed by ketol-acid reductoisomerase: ilvC.
Step 4: (R)-2,3-Dihydroxy-3-methylbutanoate <=> 3-Methyl-2-oxobutanoic acid. (R)-2,3-Dihydroxy-3-methylbutanoate <=> 3-Methyl-2-oxobutanoic acid + H2O (R04441, EC 4.2.1.9). Catalysed by dihydroxy-acid dehydratase: ilvD (LQF10_06440), ilvD (LQF10_06445).
Step 5: 3-Methyl-2-oxobutanoic acid <=> L-Valine. L-Valine + 2-Oxoglutarate <=> 3-Methyl-2-oxobutanoic acid + L-Glutamate (R01214, EC 2.6.1.42). Catalysed by branched-chain amino acid aminotransferase: LQF10_06495.
Step 6: New starting compound: 2-Oxobutanoate <=> (S)-2-Aceto-2-hydroxybutanoate. Pyruvate + 2-Oxobutanoate <=> (S)-2-Aceto-2-hydroxybutanoate + CO2 (R08648, EC 2.2.1.6). Catalysed by acetolactate synthase I/II/III large subunit: LQF10_06460; acetolactate synthase I/III small subunit: ilvN.
Step 7: (S)-2-Aceto-2-hydroxybutanoate <=> (R)-3-Hydroxy-3-methyl-2-oxopentanoate (R05069, EC 1.1.1.86). Catalysed by ketol-acid reductoisomerase: ilvC.
Step 8: (R)-3-Hydroxy-3-methyl-2-oxopentanoate => (R)-2,3-Dihydroxy-3-methylpentanoate. (R)-2,3-Dihydroxy-3-methylpentanoate + NADP+ <=> (R)-3-Hydroxy-3-methyl-2-oxopentanoate + NADPH + H+ (R05068, EC 1.1.1.86). Catalysed by ketol-acid reductoisomerase: ilvC.
Step 9: (R)-2,3-Dihydroxy-3-methylpentanoate <=> (S)-3-Methyl-2-oxopentanoic acid. (R)-2,3-Dihydroxy-3-methylpentanoate <=> (S)-3-Methyl-2-oxopentanoic acid + H2O (R05070, EC 4.2.1.9). Catalysed by dihydroxy-acid dehydratase: ilvD.
Step 10: (S)-3-Methyl-2-oxopentanoic acid <=> L-Isoleucine. L-Isoleucine + 2-Oxoglutarate <=> (S)-3-Methyl-2-oxopentanoic acid + L-Glutamate (R02199, EC 2.6.1.42). Catalysed by branched-chain amino acid aminotransferase: LQF10_06495.

De novo purine biosynthesis, PRPP + glutamine => IMP (module M00048, complete in this genome)
Step 1: 5-Phospho-alpha-D-ribose 1-diphosphate + L-Glutamine <=> 5-Phosphoribosylamine. 5-Phosphoribosylamine + Diphosphate + L-Glutamate <=> L-Glutamine + 5-Phospho-alpha-D-ribose 1-diphosphate + H2O (R01072, EC 2.4.2.14). Catalysed by amidophosphoribosyltransferase: purF (LQF10_16430).
Step 2: 5-Phosphoribosylamine <=> 5'-Phosphoribosylglycinamide. ATP + 5-Phosphoribosylamine + Glycine <=> ADP + Orthophosphate + 5'-Phosphoribosylglycinamide (R04144, EC 6.3.4.13). Catalysed by phosphoribosylamine---glycine ligase: purD (LQF10_16685).
Step 3: 5'-Phosphoribosylglycinamide <=> 5'-Phosphoribosyl-N-formylglycinamide. 10-Formyltetrahydrofolate + 5'-Phosphoribosylglycinamide <=> Tetrahydrofolate + 5'-Phosphoribosyl-N-formylglycinamide (R04325, EC 2.1.2.2). Catalysed by phosphoribosylglycinamide formyltransferase 1: purN (LQF10_14475).
Step 4: 5'-Phosphoribosyl-N-formylglycinamide <=> 2-(Formamido)-N1-(5'-phosphoribosyl)acetamidine. ATP + 5'-Phosphoribosyl-N-formylglycinamide + L-Glutamine + H2O <=> ADP + Orthophosphate + 2-(Formamido)-N1-(5'-phosphoribosyl)acetamidine + L-Glutamate (R04463, EC 6.3.5.3). Catalysed by phosphoribosylformylglycinamidine synthase subunit PurS: purS (LQF10_16660); phosphoribosylformylglycinamidine synthase subunit PurQ / glutaminase: purQ (LQF10_16665); phosphoribosylformylglycinamidine synthase subunit PurL: purL (LQF10_16485).
Step 5: 2-(Formamido)-N1-(5'-phosphoribosyl)acetamidine <=> Aminoimidazole ribotide. ATP + 2-(Formamido)-N1-(5'-phosphoribosyl)acetamidine <=> ADP + Orthophosphate + Aminoimidazole ribotide (R04208, EC 6.3.3.1). Catalysed by phosphoribosylformylglycinamidine cyclo-ligase: purM (LQF10_16425).
Step 6: Aminoimidazole ribotide <=> 5-Carboxyamino-1-(5-phospho-D-ribosyl)imidazole. ATP + Aminoimidazole ribotide + HCO3- <=> ADP + Orthophosphate + 5-Carboxyamino-1-(5-phospho-D-ribosyl)imidazole (R07404, EC 6.3.4.18). Catalysed by 5-(carboxyamino)imidazole ribonucleotide synthase: LQF10_05310.
Step 7: 5-Carboxyamino-1-(5-phospho-D-ribosyl)imidazole <=> 1-(5-Phospho-D-ribosyl)-5-amino-4-imidazolecarboxylate (R07405, EC 5.4.99.18). Catalysed by 5-(carboxyamino)imidazole ribonucleotide mutase: purE (LQF10_05315).
Step 8: 1-(5-Phospho-D-ribosyl)-5-amino-4-imidazolecarboxylate <=> 1-(5'-Phosphoribosyl)-5-amino-4-(N-succinocarboxamide)-imidazole. ATP + 1-(5-Phospho-D-ribosyl)-5-amino-4-imidazolecarboxylate + L-Aspartate <=> ADP + Orthophosphate + 1-(5'-Phosphoribosyl)-5-amino-4-(N-succinocarboxamide)-imidazole (R04591, EC 6.3.2.6). Catalysed by phosphoribosylaminoimidazole-succinocarboxamide synthase: LQF10_16650.
Step 9: 1-(5'-Phosphoribosyl)-5-amino-4-(N-succinocarboxamide)-imidazole <=> 1-(5'-Phosphoribosyl)-5-amino-4-imidazolecarboxamide. 1-(5'-Phosphoribosyl)-5-amino-4-(N-succinocarboxamide)-imidazole <=> Fumarate + 1-(5'-Phosphoribosyl)-5-amino-4-imidazolecarboxamide (R04559, EC 4.3.2.2). Catalysed by adenylosuccinate lyase: purB (LQF10_18280).
Step 10: 1-(5'-Phosphoribosyl)-5-amino-4-imidazolecarboxamide <=> 1-(5'-Phosphoribosyl)-5-formamido-4-imidazolecarboxamide. 10-Formyltetrahydrofolate + 1-(5'-Phosphoribosyl)-5-amino-4-imidazolecarboxamide <=> Tetrahydrofolate + 1-(5'-Phosphoribosyl)-5-formamido-4-imidazolecarboxamide (R04560, EC 2.1.2.3). Catalysed by phosphoribosylaminoimidazolecarboxamide formyltransferase / IMP cyclohydrolase: purH (LQF10_14470).
Step 11: 1-(5'-Phosphoribosyl)-5-formamido-4-imidazolecarboxamide <=> IMP. IMP + H2O <=> 1-(5'-Phosphoribosyl)-5-formamido-4-imidazolecarboxamide (R01127, EC 3.5.4.10). Catalysed by phosphoribosylaminoimidazolecarboxamide formyltransferase / IMP cyclohydrolase: purH.

Histidine biosynthesis, PRPP => histidine (module M00026, complete in this genome)
Step 1: 5-Phospho-alpha-D-ribose 1-diphosphate <=> 1-(5-Phospho-D-ribosyl)-ATP. 1-(5-Phospho-D-ribosyl)-ATP + Diphosphate <=> ATP + 5-Phospho-alpha-D-ribose 1-diphosphate (R01071, EC 2.4.2.17). Catalysed by ATP phosphoribosyltransferase: hisG (LQF10_09390).
Step 2: 1-(5-Phospho-D-ribosyl)-ATP <=> Phosphoribosyl-AMP. 1-(5-Phospho-D-ribosyl)-ATP + H2O <=> Phosphoribosyl-AMP + Diphosphate (R04035, EC 3.6.1.31). Catalysed by phosphoribosyl-ATP pyrophosphohydrolase: LQF10_09395.
Step 3: Phosphoribosyl-AMP <=> 5-(5-Phospho-D-ribosylaminoformimino)-1-(5-phosphoribosyl)-imidazole-4-carboxamide. Phosphoribosyl-AMP + H2O <=> 5-(5-Phospho-D-ribosylaminoformimino)-1-(5-phosphoribosyl)-imidazole-4-carboxamide (R04037, EC 3.5.4.19). Catalysed by phosphoribosyl-AMP cyclohydrolase: hisI (LQF10_08325).
Step 4: 5-(5-Phospho-D-ribosylaminoformimino)-1-(5-phosphoribosyl)-imidazole-4-carboxamide <=> N-(5'-Phospho-D-1'-ribulosylformimino)-5-amino-1-(5''-phospho-D-ribosyl)-4-imidazolecarboxamide (R04640, EC 5.3.1.16). Catalysed by phosphoribosyl isomerase A: priA (LQF10_11520).
Step 5: N-(5'-Phospho-D-1'-ribulosylformimino)-5-amino-1-(5''-phospho-D-ribosyl)-4-imidazolecarboxamide <=> D-erythro-1-(Imidazol-4-yl)glycerol 3-phosphate. N-(5'-Phospho-D-1'-ribulosylformimino)-5-amino-1-(5''-phospho-D-ribosyl)-4-imidazolecarboxamide + L-Glutamine <=> D-erythro-1-(Imidazol-4-yl)glycerol 3-phosphate + 1-(5'-Phosphoribosyl)-5-amino-4-imidazolecarboxamide + L-Glutamate (R04558, EC 4.3.2.10). Catalysed by imidazole glycerol-phosphate synthase subunit HisF: hisF (LQF10_08315); imidazole glycerol-phosphate synthase subunit HisH: hisH (LQF10_11525).
Step 6: D-erythro-1-(Imidazol-4-yl)glycerol 3-phosphate <=> 3-(Imidazol-4-yl)-2-oxopropyl phosphate. D-erythro-1-(Imidazol-4-yl)glycerol 3-phosphate <=> 3-(Imidazol-4-yl)-2-oxopropyl phosphate + H2O (R03457, EC 4.2.1.19). Catalysed by imidazoleglycerol-phosphate dehydratase: hisB (LQF10_11535).
Step 7: 3-(Imidazol-4-yl)-2-oxopropyl phosphate <=> L-Histidinol phosphate. L-Histidinol phosphate + 2-Oxoglutarate <=> 3-(Imidazol-4-yl)-2-oxopropyl phosphate + L-Glutamate (R03243, EC 2.6.1.9). Catalysed by histidinol-phosphate aminotransferase: LQF10_11540.
Step 8: L-Histidinol phosphate <=> L-Histidinol. L-Histidinol phosphate + H2O <=> L-Histidinol + Orthophosphate (R03013, EC 3.1.3.15). Catalysed by histidinol-phosphatase: hisN (LQF10_05760).
Step 9: L-Histidinol <=> L-Histidinal. L-Histidinol + NAD+ <=> L-Histidinal + NADH + H+ (R03012, EC 1.1.1.23). Catalysed by histidinol dehydrogenase: hisD (LQF10_11550).
Step 10: L-Histidinal <=> L-Histidine. L-Histidinal + H2O + NAD+ <=> L-Histidine + NADH + H+ (R01163, EC 1.1.1.23). Catalysed by histidinol dehydrogenase: hisD.

Lysine biosynthesis, succinyl-DAP pathway, aspartate => lysine (module M00016, complete in this genome)
Step 1: L-Aspartate <=> 4-Phospho-L-aspartate. ATP + L-Aspartate <=> ADP + 4-Phospho-L-aspartate (R00480, EC 2.7.2.4). Catalysed by aspartate kinase: LQF10_03045.
Step 2: 4-Phospho-L-aspartate <=> L-Aspartate 4-semialdehyde. L-Aspartate 4-semialdehyde + Orthophosphate + NADP+ <=> 4-Phospho-L-aspartate + NADPH + H+ (R02291, EC 1.2.1.11). Catalysed by aspartate-semialdehyde dehydrogenase: LQF10_03050.
Step 3: L-Aspartate 4-semialdehyde <=> (2S,4S)-4-Hydroxy-2,3,4,5-tetrahydrodipicolinate. L-Aspartate 4-semialdehyde + Pyruvate <=> (2S,4S)-4-Hydroxy-2,3,4,5-tetrahydrodipicolinate + H2O (R10147, EC 4.3.3.7). Catalysed by 4-hydroxy-tetrahydrodipicolinate synthase: LQF10_00980, LQF10_01635, dapA (LQF10_11895), LQF10_16845, LQF10_17550.
Step 4: (2S,4S)-4-Hydroxy-2,3,4,5-tetrahydrodipicolinate <=> 2,3,4,5-Tetrahydrodipicolinate. 2,3,4,5-Tetrahydrodipicolinate + NAD+ + H2O <=> (2S,4S)-4-Hydroxy-2,3,4,5-tetrahydrodipicolinate + NADH + H+ (R04198, EC 1.17.1.8). Catalysed by 4-hydroxy-tetrahydrodipicolinate reductase: dapB (LQF10_11915). Alternatively: 2,3,4,5-Tetrahydrodipicolinate + NADP+ + H2O <=> (2S,4S)-4-Hydroxy-2,3,4,5-tetrahydrodipicolinate + NADPH + H+ (R04199, EC 1.17.1.8). Catalysed by 4-hydroxy-tetrahydrodipicolinate reductase: dapB.
Step 5: 2,3,4,5-Tetrahydrodipicolinate <=> N-Succinyl-2-L-amino-6-oxoheptanedioate. Succinyl-CoA + 2,3,4,5-Tetrahydrodipicolinate + H2O <=> CoA + N-Succinyl-2-L-amino-6-oxoheptanedioate (R04365, EC 2.3.1.117). Catalysed by 2,3,4,5-tetrahydropyridine-2,6-dicarboxylate N-succinyltransferase: dapD (LQF10_05200).
Step 6: N-Succinyl-2-L-amino-6-oxoheptanedioate <=> N-Succinyl-LL-2,6-diaminoheptanedioate. N-Succinyl-LL-2,6-diaminoheptanedioate + 2-Oxoglutarate <=> N-Succinyl-2-L-amino-6-oxoheptanedioate + L-Glutamate (R04475, EC 2.6.1.17). Catalysed by acetylornithine/N-succinyldiaminopimelate aminotransferase: LQF10_11345; N-succinyldiaminopimelate aminotransferase: LQF10_11565.
Step 7: N-Succinyl-LL-2,6-diaminoheptanedioate <=> LL-2,6-Diaminoheptanedioate. N-Succinyl-LL-2,6-diaminoheptanedioate + H2O <=> Succinate + LL-2,6-Diaminoheptanedioate (R02734, EC 3.5.1.18). Catalysed by succinyl-diaminopimelate desuccinylase: dapE (LQF10_14215).
Step 8: LL-2,6-Diaminoheptanedioate <=> meso-2,6-Diaminoheptanedioate (R02735, EC 5.1.1.7). Catalysed by diaminopimelate epimerase: LQF10_11775.
Step 9: meso-2,6-Diaminoheptanedioate <=> L-Lysine. meso-2,6-Diaminoheptanedioate <=> L-Lysine + CO2 (R00451, EC 4.1.1.20). Catalysed by diaminopimelate decarboxylase: lysA (LQF10_05935).

Methionine biosynthesis, aspartate => homoserine => methionine (module M00017, complete in this genome)
Step 1: L-Aspartate <=> 4-Phospho-L-aspartate. Reaction R00480 (LQF10_03045), as in step 1 of module M00016.
Step 2: 4-Phospho-L-aspartate <=> L-Aspartate 4-semialdehyde. Reaction R02291 (LQF10_03050), as in step 2 of module M00016.
Step 3: L-Aspartate 4-semialdehyde <=> L-Homoserine. L-Homoserine + NAD+ <=> L-Aspartate 4-semialdehyde + NADH + H+ (R01773, EC 1.1.1.3). Catalysed by homoserine dehydrogenase: LQF10_05940. Alternatively: L-Homoserine + NADP+ <=> L-Aspartate 4-semialdehyde + NADPH + H+ (R01775, EC 1.1.1.3). Catalysed by homoserine dehydrogenase: LQF10_05940.
Step 4: L-Homoserine <=> O-Succinyl-L-homoserine. Succinyl-CoA + L-Homoserine <=> CoA + O-Succinyl-L-homoserine (R01777, EC 2.3.1.46). Catalysed by homoserine O-acetyltransferase/O-succinyltransferase: LQF10_03350.
Step 5: O-Succinyl-L-homoserine <=> L-Cystathionine. O-Succinyl-L-homoserine + L-Cysteine <=> L-Cystathionine + Succinate (R03260, EC 2.5.1.48). Catalysed by cystathionine gamma-synthase: LQF10_06940.
Step 6: From the product of step 3: L-Homoserine <=> O-Phospho-L-homoserine. ATP + L-Homoserine <=> ADP + O-Phospho-L-homoserine (R01771, EC 2.7.1.39). Catalysed by homoserine kinase: thrB (LQF10_05950).
Step 7: O-Phospho-L-homoserine <=> L-Cystathionine. Reaction R13363. No gene is listed for this step.
Step 8: L-Cystathionine <=> L-Homocysteine. L-Cystathionine + H2O <=> L-Homocysteine + Ammonia + Pyruvate (R01286, EC 4.4.1.13). Catalysed by cysteine-S-conjugate beta-lyase: LQF10_05570.
Step 9: L-Homocysteine <=> L-Methionine. 5-Methyltetrahydrofolate + L-Homocysteine <=> Tetrahydrofolate + L-Methionine (R00946, EC 2.1.1.13). Catalysed by 5-methyltetrahydrofolate--homocysteine methyltransferase: metH (LQF10_11015). Alternatively: 5-Methyltetrahydropteroyltri-L-glutamate + L-Homocysteine <=> Tetrahydropteroyltri-L-glutamate + L-Methionine (R04405, EC 2.1.1.14). Catalysed by 5-methyltetrahydropteroyltriglutamate--homocysteine methyltransferase: metE (LQF10_01665).

C5 isoprenoid biosynthesis, non-mevalonate pathway (module M00096, complete in this genome)
Step 1: D-Glyceraldehyde 3-phosphate + Pyruvate <=> 1-Deoxy-D-xylulose 5-phosphate. Pyruvate + D-Glyceraldehyde 3-phosphate <=> 1-Deoxy-D-xylulose 5-phosphate + CO2 (R05636, EC 2.2.1.7). Catalysed by 1-deoxy-D-xylulose-5-phosphate synthase: dxs (LQF10_09855).
Step 2: 1-Deoxy-D-xylulose 5-phosphate <=> 2-C-Methyl-D-erythritol 4-phosphate. 2-C-Methyl-D-erythritol 4-phosphate + NADP+ <=> 1-Deoxy-D-xylulose 5-phosphate + NADPH + H+ (R05688, EC 1.1.1.267). Catalysed by 1-deoxy-D-xylulose-5-phosphate reductoisomerase: dxr (LQF10_12005).
Step 3: 2-C-Methyl-D-erythritol 4-phosphate <=> 4-(Cytidine 5'-diphospho)-2-C-methyl-D-erythritol. 2-C-Methyl-D-erythritol 4-phosphate + CTP <=> 4-(Cytidine 5'-diphospho)-2-C-methyl-D-erythritol + Diphosphate (R05633, EC 2.7.7.60). Catalysed by 2-C-methyl-D-erythritol 4-phosphate cytidylyltransferase: LQF10_03490.
Step 4: 4-(Cytidine 5'-diphospho)-2-C-methyl-D-erythritol <=> 2-Phospho-4-(cytidine 5'-diphospho)-2-C-methyl-D-erythritol. 4-(Cytidine 5'-diphospho)-2-C-methyl-D-erythritol + ATP <=> 2-Phospho-4-(cytidine 5'-diphospho)-2-C-methyl-D-erythritol + ADP (R05634, EC 2.7.1.148). Catalysed by 4-diphosphocytidyl-2-C-methyl-D-erythritol kinase: LQF10_04610.
Step 5: 2-Phospho-4-(cytidine 5'-diphospho)-2-C-methyl-D-erythritol <=> 2-C-Methyl-D-erythritol 2,4-cyclodiphosphate. 2-Phospho-4-(cytidine 5'-diphospho)-2-C-methyl-D-erythritol <=> 2-C-Methyl-D-erythritol 2,4-cyclodiphosphate + CMP (R05637, EC 4.6.1.12). Catalysed by 2-C-methyl-D-erythritol 2,4-cyclodiphosphate synthase: ispF (LQF10_03495).
Step 6: 2-C-Methyl-D-erythritol 2,4-cyclodiphosphate <=> 1-Hydroxy-2-methyl-2-butenyl 4-diphosphate. 2-C-Methyl-D-erythritol 2,4-cyclodiphosphate + 2 Reduced ferredoxin <=> 1-Hydroxy-2-methyl-2-butenyl 4-diphosphate + H2O + 2 Oxidized ferredoxin (R08689, EC 1.17.7.1). Catalysed by (E)-4-hydroxy-3-methylbut-2-enyl-diphosphate synthase: ispG (LQF10_11995). Alternatively: 1-Hydroxy-2-methyl-2-butenyl 4-diphosphate + H2O + Oxidized flavodoxin <=> 2-C-Methyl-D-erythritol 2,4-cyclodiphosphate + Reduced flavodoxin (R10859, EC 1.17.7.3). Catalysed by (E)-4-hydroxy-3-methylbut-2-enyl-diphosphate synthase: ispG.
Step 7: 1-Hydroxy-2-methyl-2-butenyl 4-diphosphate <=> Isopentenyl diphosphate. 1-Hydroxy-2-methyl-2-butenyl 4-diphosphate + 2 Reduced ferredoxin + 2 H+ <=> Isopentenyl diphosphate + 2 Oxidized ferredoxin + H2O (R05884, EC 1.17.7.4). Catalysed by 4-hydroxy-3-methylbut-2-en-1-yl diphosphate reductase: LQF10_04970.
Step 8: Isopentenyl diphosphate <=> Dimethylallyl diphosphate (R01123, EC 5.3.3.2). Catalysed by isopentenyl-diphosphate Delta-isomerase: idi (LQF10_01790).

Deoxyribonucleotide biosynthesis, ADP/GDP/CDP/UDP => dATP/dGTP/dCTP/dUTP (module M00053, complete in this genome)
Step 1: ADP <=> dADP. dADP + Thioredoxin disulfide + H2O <=> Thioredoxin + ADP (R02017, EC 1.17.4.1). Catalysed by ribonucleoside-diphosphate reductase alpha chain: nrdE (LQF10_00855); ribonucleoside-diphosphate reductase beta chain: nrdF (LQF10_00860).
Step 2: dADP <=> dATP. ATP + dADP <=> ADP + dATP (R01137, EC 2.7.4.6). Catalysed by nucleoside-diphosphate kinase: ndk (LQF10_12270).
Step 3: New starting compound: GDP <=> dGDP. dGDP + Thioredoxin disulfide + H2O <=> GDP + Thioredoxin (R02019, EC 1.17.4.1). Catalysed by ribonucleoside-diphosphate reductase alpha chain: nrdE; ribonucleoside-diphosphate reductase beta chain: nrdF.
Step 4: dGDP <=> dGTP. ATP + dGDP <=> ADP + dGTP (R01857, EC 2.7.4.6). Catalysed by nucleoside-diphosphate kinase: ndk.
Step 5: New starting compound: CDP <=> dCDP. dCDP + Thioredoxin disulfide + H2O <=> Thioredoxin + CDP (R02024, EC 1.17.4.1). Catalysed by ribonucleoside-diphosphate reductase alpha chain: nrdE; ribonucleoside-diphosphate reductase beta chain: nrdF.
Step 6: dCDP <=> dCTP. ATP + dCDP <=> ADP + dCTP (R02326, EC 2.7.4.6). Catalysed by nucleoside-diphosphate kinase: ndk.
Step 7: New starting compound: UDP <=> dUDP. dUDP + Thioredoxin disulfide + H2O <=> Thioredoxin + UDP (R02018, EC 1.17.4.1). Catalysed by ribonucleoside-diphosphate reductase alpha chain: nrdE; ribonucleoside-diphosphate reductase beta chain: nrdF.
Step 8: dUDP <=> dUTP. ATP + dUDP <=> ADP + dUTP (R02331, EC 2.7.4.6). Catalysed by nucleoside-diphosphate kinase: ndk.

Siroheme biosynthesis, glutamyl-tRNA => siroheme (module M00846, complete in this genome)
Step 1: L-Glutamyl-tRNA(Glu) <=> (S)-4-Amino-5-oxopentanoate. L-Glutamyl-tRNA(Glu) + NADPH + H+ <=> (S)-4-Amino-5-oxopentanoate + tRNA(Glu) + NADP+ (R04109, EC 1.2.1.70). Catalysed by glutamyl-tRNA reductase: LQF10_06645.
Step 2: (S)-4-Amino-5-oxopentanoate <=> 5-Aminolevulinate. 5-Aminolevulinate <=> (S)-4-Amino-5-oxopentanoate (R02272, EC 5.4.3.8). Catalysed by glutamate-1-semialdehyde 2,1-aminomutase: hemL (LQF10_06705).
Step 3: 5-Aminolevulinate <=> Porphobilinogen. 2 5-Aminolevulinate <=> Porphobilinogen + 2 H2O (R00036, EC 4.2.1.24). Catalysed by porphobilinogen synthase: hemB (LQF10_06700).
Step 4: Porphobilinogen <=> Hydroxymethylbilane. 4 Porphobilinogen + H2O <=> Hydroxymethylbilane + 4 Ammonia (R00084, EC 2.5.1.61). Catalysed by hydroxymethylbilane synthase: hemC (LQF10_06690).
Step 5: Hydroxymethylbilane <=> Uroporphyrinogen III. Hydroxymethylbilane <=> Uroporphyrinogen III + H2O (R03165, EC 4.2.1.75). Catalysed by uroporphyrinogen-III synthase: LQF10_12520.
Step 6: Uroporphyrinogen III <=> Precorrin 2. 2 S-Adenosyl-L-methionine + Uroporphyrinogen III <=> 2 S-Adenosyl-L-homocysteine + Precorrin 2 (R03194, EC 2.1.1.107). Catalysed by uroporphyrin-III C-methyltransferase / precorrin-2 dehydrogenase / sirohydrochlorin ferrochelatase: cobA (LQF10_12525).
Step 7: Precorrin 2 <=> Sirohydrochlorin. Precorrin 2 + NAD+ <=> Sirohydrochlorin + NADH + H+ (R03947, EC 1.3.1.76). Catalysed by uroporphyrin-III C-methyltransferase / precorrin-2 dehydrogenase / sirohydrochlorin ferrochelatase: cobA.
Step 8: Sirohydrochlorin <=> Siroheme. Siroheme + 2 H+ <=> Fe2+ + Sirohydrochlorin (R02864, EC 4.99.1.4). Catalysed by uroporphyrin-III C-methyltransferase / precorrin-2 dehydrogenase / sirohydrochlorin ferrochelatase: cobA.

UDP-MurNAc biosynthesis, Fru-6P => UDP-MurNAc (module M00995, complete in this genome)
Step 1: D-Fructose 6-phosphate <=> D-Glucosamine 6-phosphate. L-Glutamine + D-Fructose 6-phosphate <=> L-Glutamate + D-Glucosamine 6-phosphate (R00768, EC 2.6.1.16). Catalysed by glutamine---fructose-6-phosphate transaminase (isomerizing): glmS (LQF10_14875).
Step 2: D-Glucosamine 6-phosphate <=> alpha-D-Glucosamine 1-phosphate. alpha-D-Glucosamine 1-phosphate <=> D-Glucosamine 6-phosphate (R02060, EC 5.4.2.10). Catalysed by phosphoglucosamine mutase: glmM (LQF10_14915).
Step 3: alpha-D-Glucosamine 1-phosphate <=> N-Acetyl-alpha-D-glucosamine 1-phosphate. Acetyl-CoA + alpha-D-Glucosamine 1-phosphate <=> CoA + N-Acetyl-alpha-D-glucosamine 1-phosphate (R05332, EC 2.3.1.157). Catalysed by bifunctional UDP-N-acetylglucosamine pyrophosphorylase / glucosamine-1-phosphate N-acetyltransferase: glmU (LQF10_04650).
Step 4: N-Acetyl-alpha-D-glucosamine 1-phosphate <=> UDP-N-acetyl-alpha-D-glucosamine. UTP + N-Acetyl-alpha-D-glucosamine 1-phosphate <=> Diphosphate + UDP-N-acetyl-alpha-D-glucosamine (R00416, EC 2.7.7.23). Catalysed by bifunctional UDP-N-acetylglucosamine pyrophosphorylase / glucosamine-1-phosphate N-acetyltransferase: glmU.
Step 5: UDP-N-acetyl-alpha-D-glucosamine <=> UDP-N-acetyl-3-(1-carboxyvinyl)-D-glucosamine. Phosphoenolpyruvate + UDP-N-acetyl-alpha-D-glucosamine <=> UDP-N-acetyl-3-(1-carboxyvinyl)-D-glucosamine + Orthophosphate (R00660, EC 2.5.1.7). Catalysed by UDP-N-acetylglucosamine 1-carboxyvinyltransferase: LQF10_04940, murA (LQF10_06915).
Step 6: UDP-N-acetyl-3-(1-carboxyvinyl)-D-glucosamine <=> UDP-N-acetylmuramate. UDP-N-acetylmuramate + NAD+ <=> UDP-N-acetyl-3-(1-carboxyvinyl)-D-glucosamine + NADH + H+ (R03191, EC 1.3.1.98). Catalysed by UDP-N-acetylmuramate dehydrogenase: LQF10_15290. Alternatively: UDP-N-acetylmuramate + NADP+ <=> UDP-N-acetyl-3-(1-carboxyvinyl)-D-glucosamine + NADPH + H+ (R03192, EC 1.3.1.98). Catalysed by UDP-N-acetylmuramate dehydrogenase: LQF10_15290.

Methylcitrate cycle (module M00982, complete in this genome)
Step 1: Oxaloacetate + Propanoyl-CoA <=> 2-Methylcitrate. 2-Methylcitrate + CoA <=> Propanoyl-CoA + Oxaloacetate + H2O (R00931, EC 2.3.3.5). Catalysed by 2-methylcitrate synthase: LQF10_03105.
Step 2: 2-Methylcitrate <=> 2-Methyl-trans-aconitate. Reaction R11263. No gene is listed for this step.
Step 3: 2-Methyl-trans-aconitate <=> (Z)-But-2-ene-1,2,3-tricarboxylate. Reaction R11264. No gene is listed for this step.
* Alternative to steps 2-3: 2-Methylcitrate <=> (Z)-But-2-ene-1,2,3-tricarboxylate. 2-Methylcitrate <=> (Z)-But-2-ene-1,2,3-tricarboxylate + H2O (R04424, EC 4.2.1.79). Catalysed by 2-methylcitrate dehydratase: LQF10_03095.
Step 4: (Z)-But-2-ene-1,2,3-tricarboxylate <=> (2S,3R)-3-Hydroxybutane-1,2,3-tricarboxylate. (2S,3R)-3-Hydroxybutane-1,2,3-tricarboxylate <=> (Z)-But-2-ene-1,2,3-tricarboxylate + H2O (R04425, EC 4.2.1.99). Catalysed by aconitate hydratase A / 2-methylisocitrate dehydratase: acnA.
Step 5: (2S,3R)-3-Hydroxybutane-1,2,3-tricarboxylate <=> Succinate. (2S,3R)-3-Hydroxybutane-1,2,3-tricarboxylate <=> Pyruvate + Succinate (R00409, EC 4.1.3.30). Catalysed by methylisocitrate lyase: prpB (LQF10_03100).
Step 6: Succinate <=> Fumarate. Reaction R02164 (LQF10_05825, LQF10_15790, LQF10_05830, LQF10_05820), as in step 8 of module M00009.
Step 7: Fumarate <=> (S)-Malate. Reaction R01082 (LQF10_14675), as in step 9 of module M00009.
Step 8: (S)-Malate <=> Oxaloacetate. Reaction R00342 (LQF10_14440), as in step 10 of module M00009.

Glycolysis, core module involving three-carbon compounds (module M00002, complete in this genome)
Step 1: Glycerone phosphate <=> D-Glyceraldehyde 3-phosphate. D-Glyceraldehyde 3-phosphate <=> Glycerone phosphate (R01015, EC 5.3.1.1). Catalysed by triosephosphate isomerase (TIM): tpiA (LQF10_08595).
Step 2: D-Glyceraldehyde 3-phosphate <=> 3-Phospho-D-glyceroyl phosphate. D-Glyceraldehyde 3-phosphate + Orthophosphate + NAD+ <=> 3-Phospho-D-glyceroyl phosphate + NADH + H+ (R01061, EC 1.2.1.12). Catalysed by glyceraldehyde 3-phosphate dehydrogenase (phosphorylating): gap (LQF10_08585).
Step 3: 3-Phospho-D-glyceroyl phosphate <=> 3-Phospho-D-glycerate. ATP + 3-Phospho-D-glycerate <=> ADP + 3-Phospho-D-glyceroyl phosphate (R01512, EC 2.7.2.3). Catalysed by phosphoglycerate kinase: LQF10_08590.
Step 4: 3-Phospho-D-glycerate <=> 2-Phospho-D-glycerate. 2-Phospho-D-glycerate <=> 3-Phospho-D-glycerate (R01518, EC 5.4.2.11). Catalysed by 2,3-bisphosphoglycerate-dependent phosphoglycerate mutase: LQF10_03460.
Step 5: 2-Phospho-D-glycerate <=> Phosphoenolpyruvate. 2-Phospho-D-glycerate <=> Phosphoenolpyruvate + H2O (R00658, EC 4.2.1.11). Catalysed by enolase 1/2/3: eno (LQF10_04750).
Step 6: Phosphoenolpyruvate <=> Pyruvate. ATP + Pyruvate <=> ADP + Phosphoenolpyruvate (R00200, EC 2.7.1.40). Catalysed by pyruvate kinase: pyk (LQF10_08385).

Ornithine biosynthesis, glutamate => ornithine (module M00028, complete in this genome)
Step 1: L-Glutamate <=> N-Acetyl-L-glutamate. Acetyl-CoA + L-Glutamate <=> CoA + N-Acetyl-L-glutamate (R00259, EC 2.3.1.1). Catalysed by amino-acid N-acetyltransferase: LQF10_15640; glutamate N-acetyltransferase / amino-acid N-acetyltransferase: argJ (LQF10_11355).
Step 2: N-Acetyl-L-glutamate <=> N-Acetyl-L-glutamate 5-phosphate. ATP + N-Acetyl-L-glutamate <=> ADP + N-Acetyl-L-glutamate 5-phosphate (R02649, EC 2.7.2.8). Catalysed by acetylglutamate kinase: argB (LQF10_11350).
Step 3: N-Acetyl-L-glutamate 5-phosphate <=> N-Acetyl-L-glutamate 5-semialdehyde. N-Acetyl-L-glutamate 5-semialdehyde + Orthophosphate + NADP+ <=> N-Acetyl-L-glutamate 5-phosphate + NADPH + H+ (R03443, EC 1.2.1.38). Catalysed by N-acetyl-gamma-glutamyl-phosphate reductase: argC (LQF10_11360).
Step 4: N-Acetyl-L-glutamate 5-semialdehyde <=> N-Acetylornithine. N-Acetylornithine + 2-Oxoglutarate <=> N-Acetyl-L-glutamate 5-semialdehyde + L-Glutamate (R02283, EC 2.6.1.11). Catalysed by acetylornithine/N-succinyldiaminopimelate aminotransferase: LQF10_11345.
Step 5: N-Acetylornithine <=> L-Ornithine. N-Acetylornithine + L-Glutamate <=> L-Ornithine + N-Acetyl-L-glutamate (R02282, EC 2.3.1.35). Catalysed by glutamate N-acetyltransferase / amino-acid N-acetyltransferase: argJ.

Guanine ribonucleotide biosynthesis, IMP => GDP,GTP (module M00050, complete in this genome)
Step 1: IMP <=> Xanthosine 5'-phosphate. IMP + NAD+ + H2O <=> Xanthosine 5'-phosphate + NADH + H+ (R01130, EC 1.1.1.205). Catalysed by IMP dehydrogenase: LQF10_14705, guaB (LQF10_14720).
Step 2: Xanthosine 5'-phosphate <=> GMP. ATP + Xanthosine 5'-phosphate + Ammonia <=> AMP + Diphosphate + GMP (R01230, EC 6.3.5.2). Catalysed by GMP synthase (glutamine-hydrolysing): LQF10_02985, LQF10_06635, guaA (LQF10_14625). Alternatively: ATP + Xanthosine 5'-phosphate + L-Glutamine + H2O <=> AMP + Diphosphate + GMP + L-Glutamate (R01231, EC 6.3.5.2). Catalysed by GMP synthase (glutamine-hydrolysing): LQF10_02985, LQF10_06635, guaA.
Step 3: GMP <=> GDP. ATP + GMP <=> ADP + GDP (R00332, EC 2.7.4.8). Catalysed by guanylate kinase: gmk (LQF10_09485).
Step 4: GDP <=> GTP. ATP + GDP <=> ADP + GTP (R00330, EC 2.7.4.6). Catalysed by nucleoside-diphosphate kinase: ndk.

Pyrimidine ribonucleotide biosynthesis, UMP => UDP/UTP,CDP/CTP (module M00052, complete in this genome)
Step 1: UMP <=> UDP. ATP + UMP <=> ADP + UDP (R00158, EC 2.7.4.22). Catalysed by uridylate kinase: pyrH (LQF10_12035).
Step 2: UDP <=> UTP. ATP + UDP <=> ADP + UTP (R00156, EC 2.7.4.6). Catalysed by nucleoside-diphosphate kinase: ndk.
Step 3: UTP <=> CTP. ATP + UTP + Ammonia <=> ADP + Orthophosphate + CTP (R00571, EC 6.3.4.2). Catalysed by CTP synthase: LQF10_11235. Alternatively: ATP + UTP + L-Glutamine + H2O <=> ADP + Orthophosphate + CTP + L-Glutamate (R00573, EC 6.3.4.2). Catalysed by CTP synthase: LQF10_11235.
Step 4: CTP <=> CDP. ATP + CDP <=> ADP + CTP (R00570, EC 2.7.4.6). Catalysed by nucleoside-diphosphate kinase: ndk.

Ectoine biosynthesis, aspartate => ectoine (module M00033, complete in this genome)
Step 1: L-Aspartate <=> 4-Phospho-L-aspartate. Reaction R00480 (LQF10_03045), as in step 1 of module M00016.
Step 2: 4-Phospho-L-aspartate <=> L-Aspartate 4-semialdehyde. Reaction R02291 (LQF10_03050), as in step 2 of module M00016.
Step 3: L-Aspartate 4-semialdehyde <=> L-2,4-Diaminobutanoate. L-Glutamate + L-Aspartate 4-semialdehyde <=> 2-Oxoglutarate + L-2,4-Diaminobutanoate (R06977, EC 2.6.1.76). Catalysed by diaminobutyrate-2-oxoglutarate transaminase: ectB (LQF10_12720).
Step 4: L-2,4-Diaminobutanoate <=> N(gamma)-Acetyldiaminobutyrate. L-2,4-Diaminobutanoate + Acetyl-CoA <=> N(gamma)-Acetyldiaminobutyrate + CoA (R06978, EC 2.3.1.178). Catalysed by L-2,4-diaminobutyric acid acetyltransferase: ectA (LQF10_12715).
Step 5: N(gamma)-Acetyldiaminobutyrate <=> Ectoine. N(gamma)-Acetyldiaminobutyrate <=> H2O + Ectoine (R06979, EC 4.2.1.108). Catalysed by L-ectoine synthase: LQF10_12725.

NAD biosynthesis, aspartate => quinolinate => NAD (module M00115, complete in this genome)
Step 1: L-Aspartate <=> Iminoaspartate. L-Aspartate + Oxygen <=> Iminoaspartate + Hydrogen peroxide (R00481, EC 1.4.3.16). Catalysed by L-aspartate oxidase: nadB (LQF10_04710).
Step 2: Iminoaspartate <=> Quinolinate. Quinolinate + 2 H2O + Orthophosphate <=> Iminoaspartate + Glycerone phosphate (R04292, EC 2.5.1.72). Catalysed by quinolinate synthase: nadA (LQF10_04715).
Step 3: Quinolinate <=> Nicotinate D-ribonucleotide. Nicotinate D-ribonucleotide + Diphosphate + CO2 <=> Quinolinate + 5-Phospho-alpha-D-ribose 1-diphosphate (R03348, EC 2.4.2.19). Catalysed by nicotinate-nucleotide pyrophosphorylase (carboxylating): nadC (LQF10_04705).
Step 4: Nicotinate D-ribonucleotide <=> Deamino-NAD+. ATP + Nicotinate D-ribonucleotide <=> Diphosphate + Deamino-NAD+ (R03005, EC 2.7.7.18). Catalysed by nicotinate-nucleotide adenylyltransferase: nadD (LQF10_07235).
Step 5: Deamino-NAD+ <=> NAD+. ATP + Deamino-NAD+ + L-Glutamine + H2O <=> AMP + Diphosphate + NAD+ + L-Glutamate (R00257, EC 6.3.5.1). Catalysed by NAD+ synthase (glutamine-hydrolysing): LQF10_10220.

Pantothenate biosynthesis, valine/L-aspartate => pantothenate (module M00119, complete in this genome)
Step 1: L-Valine <=> 3-Methyl-2-oxobutanoic acid. Reaction R01214 (LQF10_06495), as in step 5 of module M00019.
